Path2Models BMID000000141286: Retinol metabolism
Organism: Methanococcus maripaludis (strain S2 / LL)
2 reactions and 1 gene.
The model assigns no subsystems; reactions are grouped by the KEGG pathway of their KEGG reaction, so a group may be only a fragment of its pathway. Arrows are two-way because the pipeline did not curate directions.

1. retinol:NAD+ oxidoreductase (MNXR4592_i), EC 1.1.1.1, 1.1.1.105
   H(+) + NADH(2-) + retinal ⇌ all-trans-retinol + NAD(+)  (intracellular)
   Genes: MMP_RS04180 [MMP0802]

2. retinol: NADP+ oxidoreductase (MNXR4593_i), EC 1.1.1.-, 1.1.1.105, 1.1.1.300
   H(+) + retinal + NADPH ⇌ all-trans-retinol + NADP(+)  (intracellular)
   Genes: MMP_RS04180 [MMP0802]